One subsystem of Anaeromyxobacter_dehalogenans_2CP-C_SEED_model (yw595/SEED), a genome-scale metabolic model of Anaeromyxobacter dehalogenans: 5 reactions and 5 genes.

reaction | equation | compartment | EC | gene rule | PMID
(S)-3-Hydroxybutanoyl-CoA:NAD+ oxidoreductase | NAD + (S)-3-Hydroxybutyryl-CoA ⇌ NADH + H+ + Acetoacetyl-CoA | cytosol | 1.1.1.35 | peg.1662 | -
(S)-3-Hydroxybutanoyl-CoA 3-epimerase | (S)-3-Hydroxybutyryl-CoA ⇌ (R)-3-Hydroxybutanoyl-CoA | cytosol | 5.1.2.3 | peg.406 | -
(3R)-3-Hydroxybutanoyl-CoA hydro-lyase | (R)-3-Hydroxybutanoyl-CoA ⇌ H2O + Crotonyl-CoA | cytosol | 4.2.1.55 | peg.1661 | -
Butanoyl-CoA:orthophosphate butanoyltransferase | Phosphate + H+ + Butyryl-CoA ⇌ CoA + Butanoylphosphate | cytosol | 2.3.1.19 | peg.41 | -
ATP:butyrate 1-phosphotransferase | ATP + H+ + Butyrate ⇌ ADP + Butanoylphosphate | cytosol | 2.7.2.7 | peg.42 | -

Genes: peg.1662, peg.406, peg.1661, peg.41, peg.42

Subsystem: Acetyl-CoA fermentation to Butyrate